One subsystem of SRR9220376.asm1 (Gibbons-Lab/2021_microbiome_course_data), a genome-scale metabolic model of an organism or community that the file does not name: 12 reactions and 11 genes.
The model file names no subsystems; reactions are grouped by the subsystem or pathway that their identifiers have in BiGG, VMH, KEGG or MetaCyc, so a group may be only a fragment of its pathway.

reaction | equation | compartment | EC | gene rule | PMID
Beta-glucosidase | Cellobiose + H2O ⇌ 2 D-Glucose | cytosol | 3.2.1.21, 3.2.1.74 | k141_14_37 or k141_14_41 | -
Maltose 6  phosphate glucosidase | H2O + Maltose 6'-phosphate ⇌ D-Glucose 6-phosphate + D-Glucose | cytosol | 3.2.1.122 | - | -
FFSD_2 | H2O + Sucrose 6-phosphate → Beta-D-fructose + D-Glucose 6-phosphate | cytosol | - | k141_14_86 | -
Glycogen synthase  ADPGlc   4 units | 4 ADPglucose → 4 ADP + Glycogen 4 units linear glucan + 4 H+ | cytosol | - | - | -
1 4 alpha glucan branching enzyme  glyg4n   bglyg4n | Glycogen 4 units linear glucan → Branching glycogen 4 units | cytosol | - | k141_10_318 | -
Glycogen debranching enzyme  bglyg4n   glyg4n | Branching glycogen 4 units → Glycogen 4 units linear glucan | cytosol | - | k141_10_289 | -
Isoamylase | Branching glycogen 4 units + H2O → Maltotetraose | cytosol | - | k141_10_289 | -
RXN-12960 | ATP + Maltose ⇌ ADP + H+ + Alpha-maltose 1-phosphate | cytosol | - | k141_0_78 | -
Maltosyltransferase  4 units specific | 2 Alpha-maltose 1-phosphate → Glycogen 4 units linear glucan + 2 Phosphate | cytosol | - | k141_1_50 | -
Alpha glucosidase | H2O + Maltose → 2 D-Glucose | cytosol | 3.2.1.20 | k141_0_41 or k141_0_78 or k141_18_9 | -
MNXR86162 | Maltose + Phosphate → H2O + Maltose 6'-phosphate | cytosol | - | k141_22_125 | -
PGMT_2 | Beta D Glucose 1 phosphate → D-Glucose 6-phosphate | cytosol | - | k141_11_24 | -

Subsystem: Starch and sucrose metabolism